One subsystem of AGORA2 Escherichia coli 2756500, a genome-scale metabolic model of Escherichia coli 2756500, version 2.01: 132 reactions and 14 genes.

1. 2-methylpropionyl-ACPmalonyl-[acyl-carrier-protein] C-acyltransferase (decarboxylating), EC 2.3.1.41
   2-methylpropionyl-ACP,isobutyryl-ACP + H+ + Malonyl-[acyl-carrier protein] → 4-methyl-3-oxo-pentanoyl-ACP + acyl carrier protein + CO2  (cytosol)
   Genes: EC2756500_RS07075 and EC2756500_RS07095

2. 4-methyl-3-oxo-pentanoyl-ACPNADP+ oxidoreductase, EC 1.1.1.100
   4-methyl-3-oxo-pentanoyl-ACP + H+ + NADPH ⇌ 4-methyl-3-hydroxy-pentanoyl-ACP + NADP+  (cytosol)
   Genes: EC2756500_RS07085 or EC2756500_RS25420

3. 3-methylbutanoyl-ACPmalonyl-[acyl-carrier-protein] C-acyltransferase (decarboxylating), EC 2.3.1.41
   3-methylbutanoyl-ACP,isovaleryl-ACP + H+ + Malonyl-[acyl-carrier protein] → 5-methyl-3-oxo-hexanoyl-ACP + acyl carrier protein + CO2  (cytosol)
   Genes: EC2756500_RS07075 and EC2756500_RS07095

4. 5-methyl-3-oxo-hexanoyl-ACPNADP+ oxidoreductase, EC 1.1.1.100
   5-methyl-3-oxo-hexanoyl-ACP + H+ + NADPH ⇌ 5-methyl-3-hydroxy-hexanoyl-ACP + NADP+  (cytosol)
   Genes: EC2756500_RS25420 or EC2756500_RS07085

5. 5-methyl-3-hydroxy-hexanoyl-ACP hydro-lyase, EC 4.2.1.59
   5-methyl-3-hydroxy-hexanoyl-ACP → 5-methyl-trans-hex-2-enoyl-ACP + H2O  (cytosol)

6. 5-methyl-trans-hex-2-enoyl-ACPNAD+ oxidoreductase (A-specific), EC 1.3.1.9
   5-methyl-trans-hex-2-enoyl-ACP + H+ + NADH → 5-methyl-hexanoyl-ACP + NAD+  (cytosol)
   Genes: EC2756500_RS08230

7. 5-methyl-hexanoyl-ACPmalonyl-[acyl-carrier-protein] C-acyltransferase (decarboxylating), EC 2.3.1.41
   5-methyl-hexanoyl-ACP + H+ + Malonyl-[acyl-carrier protein] → 7-methyl-3-oxo-octanoyl-ACP + acyl carrier protein + CO2  (cytosol)
   Genes: EC2756500_RS07095 and EC2756500_RS07075

8. 7-methyl-3-oxo-octanoyl-ACPNADP+ oxidoreductase, EC 1.1.1.100
   7-methyl-3-oxo-octanoyl-ACP + H+ + NADPH ⇌ 7-methyl-3-hydroxy-octanoyl-ACP + NADP+  (cytosol)
   Genes: EC2756500_RS07085 or EC2756500_RS25420

9. 7-methyl-3-hydroxy-octanoyl-ACP hydro-lyase, EC 4.2.1.59
   7-methyl-3-hydroxy-octanoyl-ACP → 7-methyl-trans-oct-2-enoyl-ACP + H2O  (cytosol)

10. 7-methyl-trans-oct-2-enoyl-ACPNAD+ oxidoreductase (A-specific), EC 1.3.1.9
   7-methyl-trans-oct-2-enoyl-ACP + H+ + NADH → 7-methyl-octanoyl-ACP + NAD+  (cytosol)
   Genes: EC2756500_RS08230

11. 7-methyl-octanoyl-ACPmalonyl-[acyl-carrier-protein] C-acyltransferase (decarboxylating), EC 2.3.1.41
   7-methyl-octanoyl-ACP + H+ + Malonyl-[acyl-carrier protein] → 9-methyl-3-oxo-decanoyl-ACP + acyl carrier protein + CO2  (cytosol)
   Genes: EC2756500_RS07095 and EC2756500_RS07075

12. 9-methyl-3-oxo-decanoyl-ACPNADP+ oxidoreductase, EC 1.1.1.100
   9-methyl-3-oxo-decanoyl-ACP + H+ + NADPH ⇌ 9-methyl-3-hydroxy-decanoyl-ACP + NADP+  (cytosol)
   Genes: EC2756500_RS07085 or EC2756500_RS25420

13. 9-methyl-3-hydroxy-decanoyl-ACP hydro-lyase, EC 4.2.1.59
   9-methyl-3-hydroxy-decanoyl-ACP → 9-methyl-trans-dec-2-enoyl-ACP + H2O  (cytosol)

14. 9-methyl-trans-dec-2-enoyl-ACPNAD+ oxidoreductase (A-specific), EC 1.3.1.9
   9-methyl-trans-dec-2-enoyl-ACP + H+ + NADH → 9-methyl-decanoyl-ACP + NAD+  (cytosol)
   Genes: EC2756500_RS08230

15. 9-methyl-decanoyl-ACPmalonyl-[acyl-carrier-protein] C-acyltransferase (decarboxylating), EC 2.3.1.41
   9-methyl-decanoyl-ACP + H+ + Malonyl-[acyl-carrier protein] → 11-methyl-3-oxo-dodecanoyl-ACP + acyl carrier protein + CO2  (cytosol)
   Genes: EC2756500_RS07075 and EC2756500_RS07095

16. 11-methyl-3-oxo-dodecanoyl-ACPNADP+ oxidoreductase, EC 1.1.1.100
   11-methyl-3-oxo-dodecanoyl-ACP + H+ + NADPH ⇌ 11-methyl-3-hydroxy-dodecanoyl-ACP + NADP+  (cytosol)
   Genes: EC2756500_RS07085 or EC2756500_RS25420

17. 11-methyl-3-hydroxy-dodecanoyl-ACP hydro-lyase, EC 4.2.1.59
   11-methyl-3-hydroxy-dodecanoyl-ACP → 11-methyl-trans-dodec-2-enoyl-ACP + H2O  (cytosol)

18. 11-methyl-trans-dodec-2-enoyl-ACPNAD+ oxidoreductase (A-specific), EC 1.3.1.9
   11-methyl-trans-dodec-2-enoyl-ACP + H+ + NADH → 11-methyl-dodecanoyl-ACP + NAD+  (cytosol)
   Genes: EC2756500_RS08230

19. 11-methyl-dodecanoyl-ACPmalonyl-[acyl-carrier-protein] C-acyltransferase (decarboxylating), EC 2.3.1.41
   11-methyl-dodecanoyl-ACP + H+ + Malonyl-[acyl-carrier protein] → 13-methyl-3-oxo-tetra-decanoyl-ACP + acyl carrier protein + CO2  (cytosol)
   Genes: EC2756500_RS07095 and EC2756500_RS07075

20. 13-methyl-3-oxo-tetra-decanoyl-ACPNADP+ oxidoreductase, EC 1.1.1.100
   13-methyl-3-oxo-tetra-decanoyl-ACP + H+ + NADPH ⇌ 13-methyl-3-hydroxy-tetra-decanoyl-ACP + NADP+  (cytosol)
   Genes: EC2756500_RS25420 or EC2756500_RS07085

21. 13-methyl-3-hydroxy-tetra-decanoyl-ACP hydro-lyase, EC 4.2.1.59
   13-methyl-3-hydroxy-tetra-decanoyl-ACP → 13-methyl-trans-tetra-dec-2-enoyl-ACP + H2O  (cytosol)

22. 13-methyl-trans-tetra-dec-2-enoyl-ACPNAD+ oxidoreductase (A-specific), EC 1.3.1.9
   13-methyl-trans-tetra-dec-2-enoyl-ACP + H+ + NADH → 13-methyl-tetra-decanoyl-ACP + NAD+  (cytosol)
   Genes: EC2756500_RS08230

23. 13-methyl-tetra-decanoyl-ACPmalonyl-[acyl-carrier-protein] C-acyltransferase (decarboxylating), EC 2.3.1.41
   13-methyl-tetra-decanoyl-ACP + H+ + Malonyl-[acyl-carrier protein] → 15-methyl-3-oxo-hexa-decanoyl-ACP + acyl carrier protein + CO2  (cytosol)
   Genes: EC2756500_RS07095 and EC2756500_RS07075

24. 15-methyl-3-oxo-hexa-decanoyl-ACPNADP+ oxidoreductase, EC 1.1.1.100
   15-methyl-3-oxo-hexa-decanoyl-ACP + H+ + NADPH ⇌ 15-methyl-3-hydroxy-hexa-decanoyl-ACP + NADP+  (cytosol)
   Genes: EC2756500_RS25420 or EC2756500_RS07085

25. 15-methyl-3-hydroxy-hexa-decanoyl-ACP hydro-lyase, EC 4.2.1.59
   15-methyl-3-hydroxy-hexa-decanoyl-ACP → 15-methyl-trans-hexa-dec-2-enoyl-ACP + H2O  (cytosol)

26. 15-methyl-trans-hexa-dec-2-enoyl-ACPNAD+ oxidoreductase (A-specific), EC 1.3.1.9
   15-methyl-trans-hexa-dec-2-enoyl-ACP + H+ + NADH → 15-methyl-hexa-decanoyl-ACP + NAD+  (cytosol)
   Genes: EC2756500_RS08230

27. 4-methyl-3-oxo-hexanoyl-ACPmalonyl-[acyl-carrier-protein] C-acyltransferase (decarboxylating), EC 2.3.1.41
   2-methylbutanoyl-ACP,2-methylbutyryl-ACP + H+ + Malonyl-[acyl-carrier protein] → 4-methyl-3-oxo-hexanoyl-ACP + acyl carrier protein + CO2  (cytosol)
   Genes: EC2756500_RS07075 and EC2756500_RS07095

28. 4-methyl-3-oxo-hexanoyl-ACPNADP+ oxidoreductase, EC 1.1.1.100
   4-methyl-3-oxo-hexanoyl-ACP + H+ + NADPH ⇌ 4-methyl-3-hydroxy-hexanoyl-ACP + NADP+  (cytosol)
   Genes: EC2756500_RS25420 or EC2756500_RS07085

29. 4-methyl-3-hydroxy-hexanoyl-ACP hydro-lyase, EC 4.2.1.59
   4-methyl-3-hydroxy-hexanoyl-ACP → 4-methyl-trans-hex-2-enoyl-ACP + H2O  (cytosol)

30. 4-methyl-trans-hex-2-enoyl-ACPNAD+ oxidoreductase (A-specific), EC 1.3.1.9
   4-methyl-trans-hex-2-enoyl-ACP + H+ + NADH → 4-methyl-hexanoyl-ACP + NAD+  (cytosol)
   Genes: EC2756500_RS08230

31. 4-methyl-hexanoyl-ACPmalonyl-[acyl-carrier-protein] C-acyltransferase (decarboxylating), EC 2.3.1.41
   4-methyl-hexanoyl-ACP + H+ + Malonyl-[acyl-carrier protein] → 6-methyl-3-oxo-octanoyl-ACP + acyl carrier protein + CO2  (cytosol)
   Genes: EC2756500_RS07075 and EC2756500_RS07095

32. 6-methyl-3-oxo-octanoyl-ACPNADP+ oxidoreductase, EC 1.1.1.100
   6-methyl-3-oxo-octanoyl-ACP + H+ + NADPH ⇌ 6-methyl-3-hydroxy-octanoyl-ACP + NADP+  (cytosol)
   Genes: EC2756500_RS25420 or EC2756500_RS07085

33. 6-methyl-3-hydroxy-octanoyl-ACP hydro-lyase, EC 4.2.1.59
   6-methyl-3-hydroxy-octanoyl-ACP → 6-methyl-trans-oct-2-enoyl-ACP + H2O  (cytosol)

34. 6-methyl-trans-oct-2-enoyl-ACPNAD+ oxidoreductase (A-specific), EC 1.3.1.9
   6-methyl-trans-oct-2-enoyl-ACP + H+ + NADH → 6-methyl-octanoyl-ACP + NAD+  (cytosol)
   Genes: EC2756500_RS08230

35. 6-methyl-octanoyl-ACPmalonyl-[acyl-carrier-protein] C-acyltransferase (decarboxylating), EC 2.3.1.41
   6-methyl-octanoyl-ACP + H+ + Malonyl-[acyl-carrier protein] → 8-methyl-3-oxo-decanoyl-ACP + acyl carrier protein + CO2  (cytosol)
   Genes: EC2756500_RS07095 and EC2756500_RS07075

36. 8-methyl-3-oxo-decanoyl-ACPNADP+ oxidoreductase, EC 1.1.1.100
   8-methyl-3-oxo-decanoyl-ACP + H+ + NADPH ⇌ 8-methyl-3-hydroxy-decanoyl-ACP + NADP+  (cytosol)
   Genes: EC2756500_RS07085 or EC2756500_RS25420

37. 8-methyl-3-hydroxy-decanoyl-ACP hydro-lyase, EC 4.2.1.59
   8-methyl-3-hydroxy-decanoyl-ACP → 8-methyl-trans-dec-2-enoyl-ACP + H2O  (cytosol)

38. 8-methyl-trans-dec-2-enoyl-ACPNAD+ oxidoreductase (A-specific), EC 1.3.1.9
   8-methyl-trans-dec-2-enoyl-ACP + H+ + NADH → 8-methyl-decanoyl-ACP + NAD+  (cytosol)
   Genes: EC2756500_RS08230

39. 8-methyl-decanoyl-ACPmalonyl-[acyl-carrier-protein] C-acyltransferase (decarboxylating), EC 2.3.1.41
   8-methyl-decanoyl-ACP + H+ + Malonyl-[acyl-carrier protein] → 10-methyl-3-oxo-dodecanoyl-ACP + acyl carrier protein + CO2  (cytosol)
   Genes: EC2756500_RS07075 and EC2756500_RS07095

40. 10-methyl-3-oxo-dodecanoyl-ACPNADP+ oxidoreductase, EC 1.1.1.100
   10-methyl-3-oxo-dodecanoyl-ACP + H+ + NADPH ⇌ 10-methyl-3-hydroxy-dodecanoyl-ACP + NADP+  (cytosol)
   Genes: EC2756500_RS07085 or EC2756500_RS25420

41. 10-methyl-3-hydroxy-dodecanoyl-ACP hydro-lyase, EC 4.2.1.59
   10-methyl-3-hydroxy-dodecanoyl-ACP → 10-methyl-trans-dodec-2-enoyl-ACP + H2O  (cytosol)

42. 10-methyl-trans-dodec-2-enoyl-ACPNAD+ oxidoreductase (A-specific), EC 1.3.1.9
   10-methyl-trans-dodec-2-enoyl-ACP + H+ + NADH → 10-methyl-dodecanoyl-ACP + NAD+  (cytosol)
   Genes: EC2756500_RS08230

43. 10-methyl-dodecanoyl-ACPmalonyl-[acyl-carrier-protein] C-acyltransferase (decarboxylating), EC 2.3.1.41
   10-methyl-dodecanoyl-ACP + H+ + Malonyl-[acyl-carrier protein] → 12-methyl-3-oxo-tetra-decanoyl-ACP + acyl carrier protein + CO2  (cytosol)
   Genes: EC2756500_RS07075 and EC2756500_RS07095

44. 12-methyl-3-oxo-tetra-decanoyl-ACPNADP+ oxidoreductase, EC 1.1.1.100
   12-methyl-3-oxo-tetra-decanoyl-ACP + H+ + NADPH ⇌ 12-methyl-3-hydroxy-tetra-decanoyl-ACP + NADP+  (cytosol)
   Genes: EC2756500_RS07085 or EC2756500_RS25420

45. 12-methyl-3-hydroxy-tetra-decanoyl-ACP hydro-lyase, EC 4.2.1.59
   12-methyl-3-hydroxy-tetra-decanoyl-ACP → 12-methyl-trans-tetra-dec-2-enoyl-ACP + H2O  (cytosol)

46. 12-methyl-trans-tetra-dec-2-enoyl-ACPNAD+ oxidoreductase (A-specific), EC 1.3.1.9
   12-methyl-trans-tetra-dec-2-enoyl-ACP + H+ + NADH → 12-methyl-tetra-decanoyl-ACP + NAD+  (cytosol)
   Genes: EC2756500_RS08230

47. 12-methyl-tetra-decanoyl-ACPmalonyl-[acyl-carrier-protein] C-acyltransferase (decarboxylating), EC 2.3.1.41
   12-methyl-tetra-decanoyl-ACP + H+ + Malonyl-[acyl-carrier protein] → 14-methyl-3-oxo-hexa-decanoyl-ACP + acyl carrier protein + CO2  (cytosol)
   Genes: EC2756500_RS07075 and EC2756500_RS07095

48. 14-methyl-3-oxo-hexa-decanoyl-ACPNADP+ oxidoreductase, EC 1.1.1.100
   14-methyl-3-oxo-hexa-decanoyl-ACP + H+ + NADPH ⇌ 14-methyl-3-hydroxy-hexa-decanoyl-ACP + NADP+  (cytosol)
   Genes: EC2756500_RS25420 or EC2756500_RS07085

49. 14-methyl-3-hydroxy-hexa-decanoyl-ACP hydro-lyase, EC 4.2.1.59
   14-methyl-3-hydroxy-hexa-decanoyl-ACP → 14-methyl-trans-hexa-dec-2-enoyl-ACP + H2O  (cytosol)

50. 14-methyl-trans-hexa-dec-2-enoyl-ACPNAD+ oxidoreductase (A-specific), EC 1.3.1.9
   14-methyl-trans-hexa-dec-2-enoyl-ACP + H+ + NADH → 14-methyl-hexa-decanoyl-ACP + NAD+  (cytosol)
   Genes: EC2756500_RS08230

51. 10-methyl-trans-undec-2-enoyl-ACPNAD+ oxidoreductase (A-specific), EC 1.3.1.9
   10-methyl-trans-undec-2-enoyl-ACP + H+ + NADH → 10-methyl-undecanoyl-ACP + NAD+  (cytosol)
   Genes: EC2756500_RS08230

52. 10-methyl-undecanoyl-ACPmalonyl-[acyl-carrier-protein] C-acyltransferase (decarboxylating), EC 2.3.1.41
   10-methyl-undecanoyl-ACP + H+ + Malonyl-[acyl-carrier protein] → 12-methyl-3-oxo-tridecanoyl-ACP + acyl carrier protein + CO2  (cytosol)
   Genes: EC2756500_RS07075 and EC2756500_RS07095

53. 12-methyl-3-oxo-tridecanoyl-ACPNADP+ oxidoreductase, EC 1.1.1.100
   12-methyl-3-oxo-tridecanoyl-ACP + H+ + NADPH ⇌ 12-methyl-3-hydroxy-tridecanoyl-ACP + NADP+  (cytosol)
   Genes: EC2756500_RS25420 or EC2756500_RS07085

54. 12-methyl-trans-tridec-2-enoyl-ACPNAD+ oxidoreductase (A-specific), EC 1.3.1.9
   12-methyl-trans-tridec-2-enoyl-ACP + H+ + NADH → 12-methyl-tridecanoyl-ACP + NAD+  (cytosol)
   Genes: EC2756500_RS08230

55. 12-methyl-tridecanoyl-ACPmalonyl-[acyl-carrier-protein] C-acyltransferase (decarboxylating), EC 2.3.1.41
   12-methyl-tridecanoyl-ACP + H+ + Malonyl-[acyl-carrier protein] → 14-methyl-3-oxo-pentadecanoyl-ACP + acyl carrier protein + CO2  (cytosol)
   Genes: EC2756500_RS07095 and EC2756500_RS07075

56. 14-methyl-3-oxo-pentadecanoyl-ACPNADP+ oxidoreductase, EC 1.1.1.100
   14-methyl-3-oxo-pentadecanoyl-ACP + H+ + NADPH ⇌ 14-methyl-3-hydroxy-pentadecanoyl-ACP + NADP+  (cytosol)
   Genes: EC2756500_RS07085 or EC2756500_RS25420

57. 14-methyl-trans-pentadec-2-enoyl-ACPNAD+ oxidoreductase (A-specific), EC 1.3.1.9
   14-methyl-trans-pentadec-2-enoyl-ACP + H+ + NADH → 14-methyl-pentadecanoyl-ACP + NAD+  (cytosol)
   Genes: EC2756500_RS08230

58. 4-methyl-trans-pent-2-enoyl-ACPNAD+ oxidoreductase (A-specific), EC 1.3.1.9
   4-methyl-trans-pent-2-enoyl-ACP + H+ + NADH → 4-methyl-pentanoyl-ACP + NAD+  (cytosol)
   Genes: EC2756500_RS08230

59. 4-methyl-pentanoyl-ACPmalonyl-[acyl-carrier-protein] C-acyltransferase (decarboxylating), EC 2.3.1.41
   4-methyl-pentanoyl-ACP + H+ + Malonyl-[acyl-carrier protein] → 6-methyl-3-oxo-heptanoyl-ACP + acyl carrier protein + CO2  (cytosol)
   Genes: EC2756500_RS07075 and EC2756500_RS07095

60. 6-methyl-3-oxo-heptanoyl-ACPNADP+ oxidoreductase, EC 1.1.1.100
   6-methyl-3-oxo-heptanoyl-ACP + H+ + NADPH ⇌ 6-methyl-3-hydroxy-heptanoyl-ACP + NADP+  (cytosol)
   Genes: EC2756500_RS07085 or EC2756500_RS25420

61. 6-methyl-trans-hept-2-enoyl-ACPNAD+ oxidoreductase (A-specific), EC 1.3.1.9
   6-methyl-trans-hept-2-enoyl-ACP + H+ + NADH → 6-methyl-heptanoyl-ACP + NAD+  (cytosol)
   Genes: EC2756500_RS08230

62. 6-methyl-heptanoyl-ACPmalonyl-[acyl-carrier-protein] C-acyltransferase (decarboxylating), EC 2.3.1.41
   6-methyl-heptanoyl-ACP + H+ + Malonyl-[acyl-carrier protein] → 8-methyl-3-oxo-nonanoyl-ACP + acyl carrier protein + CO2  (cytosol)
   Genes: EC2756500_RS07095 and EC2756500_RS07075

63. 8-methyl-3-oxo-nonanoyl-ACPNADP+ oxidoreductase, EC 1.1.1.100
   8-methyl-3-oxo-nonanoyl-ACP + H+ + NADPH ⇌ 8-methyl-3-hydroxy-nonanoyl-ACP + NADP+  (cytosol)
   Genes: EC2756500_RS25420 or EC2756500_RS07085

64. 8-methyl-trans-non-2-enoyl-ACPNAD+ oxidoreductase (A-specific), EC 1.3.1.9
   8-methyl-trans-non-2-enoyl-ACP + H+ + NADH → 8-methyl-nonanoyl-ACP + NAD+  (cytosol)
   Genes: EC2756500_RS08230

65. 8-methyl-nonanoyl-ACPmalonyl-[acyl-carrier-protein] C-acyltransferase (decarboxylating), EC 2.3.1.41
   8-methyl-nonanoyl-ACP + H+ + Malonyl-[acyl-carrier protein] → 10-methyl-3-oxo-undecanoyl-ACP + acyl carrier protein + CO2  (cytosol)
   Genes: EC2756500_RS07075 and EC2756500_RS07095

66. 10-methyl-3-oxo-undecanoyl-ACPNADP+ oxidoreductase, EC 1.1.1.100
   10-methyl-3-oxo-undecanoyl-ACP + H+ + NADPH ⇌ 10-methyl-3-hydroxy-undecanoyl-ACP + NADP+  (cytosol)
   Genes: EC2756500_RS07085 or EC2756500_RS25420

67. 3-hydroxyacyl-CoA dehydratase (3-hydroxyisobutyryl-CoA), EC 4.2.1.17
   2-Methylprop-2-enoyl-CoA + H2O → (S)-3-Hydroxyisobutyryl-CoA  (cytosol)
   Genes: EC2756500_RS14190 or EC2756500_RS23390

68. 3-hydroxyacyl-CoA ((R)-3-hydroxybutanoyl-CoA), EC 4.2.1.55
   (R)-3-hydroxybutanoyl-CoA(4-) ⇌ crotonoyl-CoA(4-) + H2O  (cytosol)
   Genes: EC2756500_RS25410

69. 3-hydroxyacyl-CoA dehydratase (3-hydroxybutanoyl-CoA), EC 4.2.1.17
   (S)-3-hydroxybutanoyl-CoA(4-) ⇌ crotonoyl-CoA(4-) + H2O  (cytosol)
   Genes: EC2756500_RS23390 or EC2756500_RS14190

70. 2-Methylprop-2-enoyl-CoA (2-Methylbut-2-enoyl-CoA), EC 4.2.1.17
   2-methylcrotonoyl-CoA(4-) + H2O ⇌ (2S,3S)-3-hydroxy-2-methylbutanoyl-CoA(4-)  (cytosol)
   Genes: EC2756500_RS14190 or EC2756500_RS23390

71. 3-hydroxyacyl-CoA dehydrogenase (2-Methylacetoacetyl-CoA), EC 1.1.1.35
   (2S,3S)-3-hydroxy-2-methylbutanoyl-CoA(4-) + NAD+ ⇌ 2-methylacetoacetyl-CoA(4-) + H+ + NADH  (cytosol)
   Genes: (unknown gene and (EC2756500_RS23390 or EC2756500_RS14190)) or (EC2756500_RS14190 or EC2756500_RS23390)

72. Fatty-Acid- Coenzyme A Ligase (Tetradecanoate), EC 6.2.1.3
   ATP + CoA + tetradecanoate (n-C14:0) → AMP + Diphosphate + Tetradecanoyl-CoA (n-C14:0CoA)  (cytosol)
   Genes: WP_032195256.1 or EC2756500_RS11400 or EC2756500_RS18705

73. C160 Fatty Acid Activation, EC 6.2.1.3
   ATP + CoA + Hexadecanoate (n-C16:0) → AMP + Palmitoyl-CoA (n-C16:0CoA) + Diphosphate  (cytosol)
   Genes: EC2756500_RS11400 or EC2756500_RS18705 or WP_032195256.1

74. Fatty-Acid- Coenzyme A Ligase (Hexadecenoate)
   ATP + CoA + Hexadecenoate (n-C16:1) ⇌ AMP + Hexadecenoyl-CoA (n-C16:1CoA) + Diphosphate  (cytosol)
   Genes: EC2756500_RS18705 or EC2756500_RS11400 or WP_032195256.1

75. C180 Fatty Acid Activation, EC 6.2.1.3
   ATP + CoA + octadecanoate (n-C18:0) → AMP + Diphosphate + Stearoyl-CoA (n-C18:0CoA)  (cytosol)
   Genes: EC2756500_RS18705 or EC2756500_RS11400 or WP_032195256.1

76. C181 Fatty Acid Activation, EC 6.2.1.3
   ATP + CoA + octadecenoate (n-C18:1) → AMP + Octadecenoyl-CoA (n-C18:1CoA) + Diphosphate  (cytosol)
   Genes: WP_032195256.1 or EC2756500_RS18705 or EC2756500_RS11400

77. fatty-acid--CoA ligase (ANTEISO15), EC 6.2.1.3
   ATP + CoA + Fatty acid (Anteiso-C15:0) ⇌ fa4coa,Anteiso-C15:0 CoA Anteisopentadecanoyl-CoA + AMP + Diphosphate  (cytosol)
   Genes: WP_032195256.1 or EC2756500_RS18705 or EC2756500_RS11400

78. fatty-acid--CoA ligase (ANTEISO17), EC 6.2.1.3
   ATP + CoA + Fatty acid (Anteiso-C17:0) ⇌ fa12coa,Anteiso-C17:0 CoA Anteisoheptadecanoyl-CoA + AMP + Diphosphate  (cytosol)
   Genes: WP_032195256.1 or EC2756500_RS18705 or EC2756500_RS11400

79. fatty-acid--CoA ligase (ISO14), EC 6.2.1.3
   ATP + CoA + Fatty acid (Iso-C14:0) ⇌ AMP + fa1coa,Iso-C14:0 CoA Isotetradecanoyl-CoA + Diphosphate  (cytosol)
   Genes: EC2756500_RS11400 or EC2756500_RS18705 or WP_032195256.1

80. fatty-acid--CoA ligase (ISO15), EC 6.2.1.3
   ATP + CoA + Fatty acid (Iso-C15:0) ⇌ AMP + fa3coa,Iso-C15:0 CoA Isopentadecanoyl-CoA + Diphosphate  (cytosol)
   Genes: EC2756500_RS18705 or EC2756500_RS11400 or WP_032195256.1

81. fatty-acid--CoA ligase (ISO16), EC 6.2.1.3
   ATP + CoA + Fatty acid (iso-C16:0) ⇌ AMP + fa6coa,Iso-C16:0 CoA Isohexadecanoyl-CoA + Diphosphate  (cytosol)
   Genes: WP_032195256.1 or EC2756500_RS18705 or EC2756500_RS11400

82. fatty-acid--CoA ligase (ISO17), EC 6.2.1.3
   ATP + CoA + Fatty acid (Iso-C17:0) ⇌ AMP + fa11coa, Iso-C17:0 CoA Isoheptadecanoyl-CoA + Diphosphate  (cytosol)
   Genes: WP_032195256.1 or EC2756500_RS18705 or EC2756500_RS11400

83. 3-hydroxyacyl-CoA dehydrogenase (acetoacetyl-CoA), EC 1.1.1.35
   Acetoacetyl-CoA + H+ + NADH ⇌ (S)-3-hydroxybutanoyl-CoA(4-) + NAD+  (cytosol)
   Genes: ((EC2756500_RS14190 or EC2756500_RS23390) and unknown gene) or (EC2756500_RS14190 or EC2756500_RS23390)

84. 3-hydroxyacyl-CoA dehydrogenase (3-oxohexanoyl-CoA), EC 1.1.1.35
   3-Oxohexanoyl-CoA + H+ + NADH ⇌ (S)-3-Hydroxyhexanoyl-CoA + NAD+  (cytosol)
   Genes: ((EC2756500_RS23390 or EC2756500_RS14190) and unknown gene) or (EC2756500_RS23390 or EC2756500_RS14190)

85. 3-hydroxyacyl-CoA dehydrogenase (3-oxooctanoyl-CoA), EC 1.1.1.35
   3-Oxooctanoyl-CoA + H+ + NADH ⇌ (S)-3-Hydroxyoctanoyl-CoA + NAD+  (cytosol)
   Genes: ((EC2756500_RS14190 or EC2756500_RS23390) and unknown gene) or (EC2756500_RS14190 or EC2756500_RS23390)

86. 3-hydroxyacyl-CoA dehydratase (3-hydroxyoctanoyl-CoA), EC 4.2.1.17
   (S)-3-Hydroxyoctanoyl-CoA ⇌ H2O + trans-Oct-2-enoyl-CoA  (cytosol)
   Genes: EC2756500_RS14190 or EC2756500_RS23390

87. 3-hydroxyacyl-CoA dehydrogenase (3-oxodecanoyl-CoA), EC 1.1.1.35
   3-Oxodecanoyl-CoA + H+ + NADH ⇌ (S)-3-Hydroxydecanoyl-CoA + NAD+  (cytosol)
   Genes: (unknown gene and (EC2756500_RS23390 or EC2756500_RS14190)) or (EC2756500_RS14190 or EC2756500_RS23390)

88. 3-hydroxyacyl-CoA dehydratase (3-hydroxydecanoyl-CoA), EC 4.2.1.17
   (S)-3-Hydroxydecanoyl-CoA ⇌ trans-Dec-2-enoyl-CoA + H2O  (cytosol)
   Genes: EC2756500_RS23390 or EC2756500_RS14190

89. 3-hydroxyacyl-CoA dehydrogenase (3-oxododecanoyl-CoA), EC 1.1.1.35
   3-Oxododecanoyl-CoA + H+ + NADH ⇌ (S)-3-Hydroxydodecanoyl-CoA + NAD+  (cytosol)
   Genes: ((EC2756500_RS23390 or EC2756500_RS14190) and unknown gene) or (EC2756500_RS14190 or EC2756500_RS23390)

90. 3-hydroxyacyl-CoA dehydratase (3-hydroxydodecanoyl-CoA), EC 4.2.1.17
   (S)-3-Hydroxydodecanoyl-CoA ⇌ trans-Dodec-2-enoyl-CoA + H2O  (cytosol)
   Genes: EC2756500_RS23390 or EC2756500_RS14190

91. 3-hydroxyacyl-CoA dehydrogenase (3-oxotetradecanoyl-CoA), EC 1.1.1.35
   3-Oxotetradecanoyl-CoA + H+ + NADH ⇌ (S)-3-Hydroxytetradecanoyl-CoA + NAD+  (cytosol)
   Genes: (unknown gene and (EC2756500_RS23390 or EC2756500_RS14190)) or (EC2756500_RS23390 or EC2756500_RS14190)

92. 3-hydroxyacyl-CoA dehydratase (3-hydroxytetradecanoyl-CoA), EC 4.2.1.17
   (S)-3-Hydroxytetradecanoyl-CoA ⇌ H2O + trans-Tetradec-2-enoyl-CoA  (cytosol)
   Genes: EC2756500_RS23390 or EC2756500_RS14190

93. 3-hydroxyacyl-CoA dehydrogenase (3-oxohexadecanoyl-CoA), EC 1.1.1.35
   3-oxopalmitoyl-CoA(4-) + H+ + NADH ⇌ (S)-3-Hydroxyhexadecanoyl-CoA + NAD+  (cytosol)
   Genes: (unknown gene and (EC2756500_RS23390 or EC2756500_RS14190)) or (EC2756500_RS14190 or EC2756500_RS23390)

94. 3-hydroxyacyl-CoA dehydratase (3-hydroxyhexadecanoyl-CoA), EC 4.2.1.17
   (S)-3-Hydroxyhexadecanoyl-CoA ⇌ H2O + trans-Hexadec-2-enoyl-CoA  (cytosol)
   Genes: EC2756500_RS23390 or EC2756500_RS14190

95. 3-hydroxyadipyl-CoA dehydrogenase (NADH), EC 1.1.1.35
   (3S)-3-Hydroxyadipyl-CoA + NAD+ → H+ + NADH + 3-Oxoadipyl-CoA  (cytosol)
   Genes: (unknown gene and (EC2756500_RS14190 or EC2756500_RS23390)) or (EC2756500_RS23390 or EC2756500_RS14190)

96. beta-ketoacyl-ACP synthase, EC 2.3.1.41
   Acetyl-ACP + H+ + Malonyl-[acyl-carrier protein] → acyl carrier protein + Acetoacetyl-ACP + CO2  (cytosol)
   Genes: (EC2756500_RS07075 and EC2756500_RS07095) or EC2756500_RS13815

97. 3-oxoacyl-[acyl-carrier-protein] reductase (n-C4:0), EC 1.1.1.100
   Acetoacetyl-ACP + H+ + NADPH ⇌ (3R)-3-Hydroxyacyl-[acyl-carrier protein] + NADP+  (cytosol)
   Genes: EC2756500_RS25420 or EC2756500_RS07085

98. 3-hydroxyacyl-[acyl-carrier-protein] dehydratase (n-C4:0), EC 4.2.1.59
   (3R)-3-Hydroxyacyl-[acyl-carrier protein] → But-2-enoyl-[acyl-carrier protein] + H2O  (cytosol)

99. enoyl-[acyl-carrier-protein] reductase (NADH) (n-C4:0), EC 1.3.1.9
   But-2-enoyl-[acyl-carrier protein] + H+ + NADH → Butyryl-ACP (n-C4:0ACP) + NAD+  (cytosol)
   Genes: EC2756500_RS08230

100. 3-oxoacyl-[acyl-carrier-protein] synthase (n-C6:0), EC 2.3.1.41
   Butyryl-ACP (n-C4:0ACP) + H+ + Malonyl-[acyl-carrier protein] → 3-Oxohexanoyl-[acyl-carrier protein] + acyl carrier protein + CO2  (cytosol)
   Genes: (EC2756500_RS07095 and EC2756500_RS07075) or EC2756500_RS13815

101. 3-oxoacyl-[acyl-carrier-protein] reductase (n-C6:0), EC 1.1.1.100
   3-Oxohexanoyl-[acyl-carrier protein] + H+ + NADPH ⇌ (R)-3-Hydroxyhexanoyl-[acyl-carrier protein] + NADP+  (cytosol)
   Genes: EC2756500_RS07085 or EC2756500_RS25420

102. 3-hydroxyacyl-[acyl-carrier-protein] dehydratase (n-C6:0), EC 4.2.1.59
   (R)-3-Hydroxyhexanoyl-[acyl-carrier protein] → H2O + trans-Hex-2-enoyl-[acyl-carrier protein]  (cytosol)

103. enoyl-[acyl-carrier-protein] reductase (NADH) (n-C6:0), EC 1.3.1.9
   H+ + NADH + trans-Hex-2-enoyl-[acyl-carrier protein] → Hexanoyl-ACP (n-C6:0ACP) + NAD+  (cytosol)
   Genes: EC2756500_RS08230

104. 3-oxoacyl-[acyl-carrier-protein] synthase (n-C8:0), EC 2.3.1.41
   H+ + Hexanoyl-ACP (n-C6:0ACP) + Malonyl-[acyl-carrier protein] → 3-Oxooctanoyl-[acyl-carrier protein] + acyl carrier protein + CO2  (cytosol)
   Genes: (EC2756500_RS07095 and EC2756500_RS07075) or EC2756500_RS13815

105. 3-oxoacyl-[acyl-carrier-protein] reductase (n-C8:0), EC 1.1.1.100
   3-Oxooctanoyl-[acyl-carrier protein] + H+ + NADPH ⇌ (R)-3-Hydroxyoctanoyl-[acyl-carrier protein] + NADP+  (cytosol)
   Genes: EC2756500_RS25420 or EC2756500_RS07085

106. 3-hydroxyacyl-[acyl-carrier-protein] dehydratase (n-C8:0), EC 4.2.1.59
   (R)-3-Hydroxyoctanoyl-[acyl-carrier protein] → H2O + trans-Oct-2-enoyl-[acyl-carrier protein]  (cytosol)

107. enoyl-[acyl-carrier-protein] reductase (NADH) (n-C8:0), EC 1.3.1.9
   H+ + NADH + trans-Oct-2-enoyl-[acyl-carrier protein] → NAD+ + Octanoyl-ACP (n-C8:0ACP)  (cytosol)
   Genes: EC2756500_RS08230

108. 3-oxoacyl-[acyl-carrier-protein] synthase (n-C10:0), EC 2.3.1.41
   H+ + Malonyl-[acyl-carrier protein] + Octanoyl-ACP (n-C8:0ACP) → 3-Oxodecanoyl-[acyl-carrier protein] + acyl carrier protein + CO2  (cytosol)
   Genes: (EC2756500_RS07095 and EC2756500_RS07075) or EC2756500_RS13815

109. 3-oxoacyl-[acyl-carrier-protein] reductase (n-C10:0), EC 1.1.1.100
   3-Oxodecanoyl-[acyl-carrier protein] + H+ + NADPH ⇌ (R)-3-Hydroxydecanoyl-[acyl-carrier protein] + NADP+  (cytosol)
   Genes: EC2756500_RS07085 or EC2756500_RS25420

110. 3-hydroxyacyl-[acyl-carrier-protein] dehydratase (n-C10:0), EC 4.2.1.59
   (R)-3-Hydroxydecanoyl-[acyl-carrier protein] → H2O + trans-Dec-2-enoyl-[acyl-carrier protein]  (cytosol)

111. enoyl-[acyl-carrier-protein] reductase (NADH) (n-C10:0), EC 1.3.1.9
   H+ + NADH + trans-Dec-2-enoyl-[acyl-carrier protein] → Decanoyl-ACP (n-C10:0ACP) + NAD+  (cytosol)
   Genes: EC2756500_RS08230

112. 3-oxoacyl-[acyl-carrier-protein] synthase (n-C12:0), EC 2.3.1.41
   Decanoyl-ACP (n-C10:0ACP) + H+ + Malonyl-[acyl-carrier protein] → 3-Oxododecanoyl-[acyl-carrier protein] + acyl carrier protein + CO2  (cytosol)
   Genes: (EC2756500_RS07075 and EC2756500_RS07095) or EC2756500_RS13815

113. 3-oxoacyl-[acyl-carrier-protein] reductase (n-C12:0), EC 1.1.1.100
   3-Oxododecanoyl-[acyl-carrier protein] + H+ + NADPH ⇌ (R)-3-Hydroxydodecanoyl-[acyl-carrier protein] + NADP+  (cytosol)
   Genes: EC2756500_RS25420 or EC2756500_RS07085

114. 3-hydroxyacyl-[acyl-carrier-protein] dehydratase (n-C12:0), EC 4.2.1.59
   (R)-3-Hydroxydodecanoyl-[acyl-carrier protein] → H2O + trans-Dodec-2-enoyl-[acyl-carrier protein]  (cytosol)

115. enoyl-[acyl-carrier-protein] reductase (NADH) (n-C12:0), EC 1.3.1.9
   H+ + NADH + trans-Dodec-2-enoyl-[acyl-carrier protein] → Dodecanoyl-ACP (n-C12:0ACP) + NAD+  (cytosol)
   Genes: EC2756500_RS08230

116. 3-oxoacyl-[acyl-carrier-protein] synthase (n-C14:0), EC 2.3.1.41
   Dodecanoyl-ACP (n-C12:0ACP) + H+ + Malonyl-[acyl-carrier protein] → 3-Oxotetradecanoyl-[acyl-carrier protein] + acyl carrier protein + CO2  (cytosol)
   Genes: (EC2756500_RS07095 and EC2756500_RS07075) or EC2756500_RS13815

117. 3-oxoacyl-[acyl-carrier-protein] reductase (n-C14:0), EC 1.1.1.100
   3-Oxotetradecanoyl-[acyl-carrier protein] + H+ + NADPH ⇌ (R)-3-Hydroxytetradecanoyl-[acyl-carrier protein] + NADP+  (cytosol)
   Genes: EC2756500_RS07085 or EC2756500_RS25420

118. 3-hydroxyacyl-[acyl-carrier-protein] dehydratase (n-C14:0), EC 4.2.1.59
   (R)-3-Hydroxytetradecanoyl-[acyl-carrier protein] → H2O + trans-Tetradec-2-enoyl-[acyl-carrier protein]  (cytosol)

119. enoyl-[acyl-carrier-protein] reductase (NADH) (n-C14:0), EC 1.3.1.9
   H+ + NADH + trans-Tetradec-2-enoyl-[acyl-carrier protein] → Myristoyl-ACP (n-C14:0ACP) + NAD+  (cytosol)
   Genes: EC2756500_RS08230

120. 3-oxoacyl-[acyl-carrier-protein] synthase (n-C16:0), EC 2.3.1.41
   H+ + Malonyl-[acyl-carrier protein] + Myristoyl-ACP (n-C14:0ACP) → 3-Oxohexadecanoyl-[acyl-carrier protein] + acyl carrier protein + CO2  (cytosol)
   Genes: (EC2756500_RS07095 and EC2756500_RS07075) or EC2756500_RS13815

121. 3-oxoacyl-[acyl-carrier-protein] reductase (n-C16:0), EC 1.1.1.100
   3-Oxohexadecanoyl-[acyl-carrier protein] + H+ + NADPH ⇌ R-3-hydroxypalmitoyl-[acyl-carrier protein] + NADP+  (cytosol)
   Genes: EC2756500_RS07085 or EC2756500_RS25420

122. 3-hydroxyacyl-[acyl-carrier-protein] dehydratase (n-C16:0), EC 4.2.1.59
   R-3-hydroxypalmitoyl-[acyl-carrier protein] → H2O + trans-Hexadec-2-enoyl-[acyl-carrier protein]  (cytosol)

123. enoyl-[acyl-carrier-protein] reductase (NADH) (n-C16:0), EC 1.3.1.9
   H+ + NADH + trans-Hexadec-2-enoyl-[acyl-carrier protein] → NAD+ + Palmitoyl-ACP (n-C16:0ACP)  (cytosol)
   Genes: EC2756500_RS08230

124. 3-oxoacyl-[acyl-carrier-protein] synthase (n-C18:0), EC 2.3.1.41
   H+ + Malonyl-[acyl-carrier protein] + Palmitoyl-ACP (n-C16:0ACP) → 3-Oxooctadecanoyl-[acyl-carrier protein] + acyl carrier protein + CO2  (cytosol)
   Genes: EC2756500_RS07075 and EC2756500_RS07095

125. 3-oxoacyl-[acyl-carrier-protein] reductase (n-C18:0), EC 1.1.1.100
   3-Oxooctadecanoyl-[acyl-carrier protein] + H+ + NADPH ⇌ (R)-3-Hydroxyoctadecanoyl-[acyl-carrier protein] + NADP+  (cytosol)
   Genes: EC2756500_RS25420 or EC2756500_RS07085

126. 3-hydroxyacyl-[acyl-carrier-protein] dehydratase (n-C18:0), EC 4.2.1.59
   (R)-3-Hydroxyoctadecanoyl-[acyl-carrier protein] → H2O + trans-octadec-2-enoyl-[acyl-carrier protein]  (cytosol)

127. enoyl-[acyl-carrier-protein] reductase (NADH) (n-C18:0), EC 1.3.1.9
   H+ + NADH + trans-octadec-2-enoyl-[acyl-carrier protein] → NAD+ + Octadecanoyl-ACP (n-C18:0ACP)  (cytosol)
   Genes: EC2756500_RS08230

128. Palmitoyl Coenzyme A Hydrolase
   docosanoylcoa + H2O ⇌ CoA + Behenic acid + H+  (cytosol)
   Genes: EC2756500_RS03215 or EC2756500_RS13000

129. Palmitoyl Coenzyme A Hydrolase, EC 3.1.2.2
   H2O + tetracosanoyl-CoA (n-C24:0CoA) ⇌ CoA + H+ + lignocerate  (cytosol)
   Genes: EC2756500_RS13000 or EC2756500_RS03215

130. RE3237
   H2O + nervonyl coenzyme A ⇌ CoA + H+ + nervonate  (cytosol)
   Genes: EC2756500_RS03215 or EC2756500_RS13000

131. RE3238
   11-cis-eicosenoyl-CoA + H2O ⇌ Eicosenoic acid + CoA + H+  (cytosol)
   Genes: EC2756500_RS03215 or EC2756500_RS13000

132. RE3239
   cis-13-docosenoyl-CoA + H2O ⇌ CoA + docosenoic acid (C22:1) + H+  (cytosol)
   Genes: EC2756500_RS13000 or EC2756500_RS03215

Subsystem: Fatty acid synthesis